74426.49 (emmamglass/ProbioticsAndWomensHealth): Thiamine metabolism
Organism: Collinsella aerofaciens
9 reactions and 9 genes.
The model file names no subsystems; reactions are grouped by the subsystem or pathway that their identifiers have in BiGG, VMH, KEGG or MetaCyc, so a group may be only a fragment of its pathway.
The model names genes by KEGG entries, such as caer:CSV91_01655. These are probably homologs, not this organism's own genes.

1. Hydroxymethylpyrimidine Kinase (Phosphorylating) (rxn28046_c), EC 2.7.1.49
   Toxopyrimidine + ATP ⇌ ADP + H+ + 4-Amino-5-phosphomethyl-2-methylpyrimidine  (cytosol)
   Genes: caer:CSV91_01655

2. Hydroxymethylpyrimidine Phosphokinase (rxn28109_c), EC 2.7.4.7
   4-Amino-5-phosphomethyl-2-methylpyrimidine + ATP ⇌ 4-Amino-2-methyl-5-diphosphomethylpyrimidine + ADP  (cytosol)
   Genes: caer:CSV91_01655

3. Tmp-Ppase (rxn29006_c), EC 2.5.1.3
   4-Methyl-5--2-phosphoethyl-thiazole + H+ + 4-Amino-2-methyl-5-diphosphomethylpyrimidine ⇌ PPi + Thiamine phosphate  (cytosol)
   Genes: caer:CSV91_00375

4. Rxnqt-4191.D (rxn33098_c), EC 3.1.3.-, 3.1.3.100, 3.1.3.2
   Thiamine phosphate + H2O → Phosphate + H+ + Thiamin  (cytosol)
   Genes: caer:CSV91_09035 or psuu:Psuf_007680

5. Thiamine Pyrophosphokinase (rxn32226_c), EC 2.7.6.2
   Thiamin + ATP ⇌ AMP + TPP + H+  (cytosol)
   Genes: apv:Apar_0864 or caer:CSV91_02830

6. Thiamin Diphosphate Phosphohydrolase (rxn31790_c), EC 3.6.1.15
   H2O + TPP ⇌ Phosphate + H+ + Thiamine phosphate  (cytosol)
   Genes: caer:CSV91_09035 or psuu:Psuf_007680

7. ATP:thiamin-phosphate phosphotransferase (rxn38718_c), EC 2.7.4.16
   ATP + Thiamine phosphate → ADP + TPP  (cytosol)
   Genes: pchi:PC41400_04875

8. 1-Deoxy-D-Xylulose-5-Phosphate Synthase (rxn27845_c), EC 2.2.1.7
   Pyruvate + H+ + Glyceraldehyde3-phosphate → CO2 + 1-deoxy-D-xylulose5-phosphate  (cytosol)
   Genes: caer:CSV91_05815

9. Hydroxyethylthiazole Kinase (rxn31983_c), EC 2.7.1.50
   4-Methyl-5--2-hydroxyethyl-thiazole + ATP ⇌ ADP + H+ + 4-Methyl-5--2-phosphoethyl-thiazole  (cytosol)
   Genes: caer:CSV91_00385